One subsystem of Gut microbiome atlas model msp_1081, a genome-scale metabolic model of Fusobacterium gonidiaformans (metagenomic species pangenome msp_1081): 3 reactions.
The model file names no subsystems; reactions are grouped by the subsystem or pathway that their identifiers have in BiGG, VMH, KEGG or MetaCyc, so a group may be only a fragment of its pathway.

reaction | equation | compartment | EC | gene rule | PMID
rxn07679 | H2O + trans-2-Enoyl-OPC8-CoA → 3-Hydroxy-OPC8-CoA | cytosol | 4.2.1.17, 4.2.1.74 | - | -
rxn07683 | H2O + trans-2-Enoyl-OPC6-CoA → 3-Hydroxy-OPC6-CoA | cytosol | 4.2.1.17, 4.2.1.74 | - | -
rxn07687 | H2O + trans-2-Enoyl-OPC4-CoA → 3-Hydroxy-OPC4-CoA | cytosol | 4.2.1.17, 4.2.1.74 | - | -

Subsystem: alpha-Linolenic acid metabolism